One subsystem of blankName (QuantitativeBiology/ai-hackathon-humangem), a genome-scale metabolic model of Homo sapiens: 4 reactions and 3 genes.

reaction | equation | compartment | EC | gene rule | PMID
lanosterol D24-reductase | 5alpha-cholesta-7,24-dien-3beta-ol + H+ + NADPH -> lathosterol + NADP+ | cytosol | 1.3.1.72 | DHCR24 | 7946524
lathosterol,ferrocytochrome b5:oxygen oxidoreductase 5,6-dehydrogenating | H+ + lathosterol + NADH + O2 -> 2 H2O + NAD+ + provitamin D3 | cytosol | 1.14.21.6 | SC5D | 11731337, 7946524
cholesterol:NADP+ delta7-oxidoreductase | H+ + NADPH + provitamin D3 -> cholesterol + NADP+ | cytosol | 1.3.1.21 | DHCR7 | 15670717, 7946524, 9465114
lathosterol,ferrocytochrome b5:oxygen oxidoreductase 5,6-dehydrogenating | H+ + lathosterol + NADPH + O2 -> 2 H2O + NADP+ + provitamin D3 | cytosol | 1.14.21.6 | SC5D | 11731337, 7946524

Genes: DHCR24, SC5D, DHCR7

Subsystem: Cholesterol biosynthesis 2